Vibrio_cholerae_O395_SEED_model (yw595/SEED): Purine conversions
Organism: Vibrio cholerae O395
28 reactions and 20 genes.

1. ATP:AMP phosphotransferase, EC 2.7.4.3
   ATP + AMP <-> 2 ADP  (cytosol)
   Genes: peg.1291

2. 2'-Deoxyguanosine 5'-monophosphate phosphohydrolase, EC 3.1.3.5
   H2O + dGMP -> Phosphate + H+ + Deoxyguanosine  (cytosol)
   Genes: (peg.2386) or (peg.2596) or (peg.416)

3. dGTP triphosphohydrolase, EC 3.1.5.1
   H2O + dGTP <-> H+ + Deoxyguanosine + Triphosphate  (cytosol)
   Genes: peg.2220

4. ATP:AMP phosphotransferase, EC 2.7.4.3
   ATP + dAMP <-> ADP + dADP  (cytosol)
   Genes: peg.1291

5. 2'-Deoxyadenosine 5'-monophosphate phosphohydrolase, EC 3.1.3.5
   H2O + dAMP -> Phosphate + H+ + Deoxyadenosine  (cytosol)
   Genes: (peg.2386) or (peg.2596) or (peg.416)

6. Deoxyadenosine aminohydrolase, EC 3.5.4.4
   H2O + H+ + Deoxyadenosine -> NH3 + Deoxyinosine  (cytosol)
   Genes: peg.2897

7. Deoxyinosine:orthophosphate ribosyltransferase, EC 2.4.2.4
   Phosphate + H+ + Deoxyinosine <-> HYXN + deoxyribose-1-phosphate  (cytosol)
   Genes: (peg.2537) or (peg.71)

8. inosine:orthophosphate ribosyltransferase, EC 2.4.2.15
   Phosphate + H+ + Inosine <-> HYXN + Ribose 1-phosphate  (cytosol)
   Genes: (peg.2537) or (peg.71)

9. IMP:pyrophosphate phosphoribosyltransferase, EC 2.4.2.8
   PRPP + HYXN -> PPi + IMP  (cytosol)
   Genes: peg.964

10. ATP:inosine 5'-phosphotransferase, EC 2.7.1.73
   ATP + Inosine <-> ADP + IMP  (cytosol)
   Genes: (peg.1417) or (peg.378)

11. IMP:NAD+ oxidoreductase, EC 1.1.1.205
   H2O + NAD + IMP <-> NADH + H+ + XMP  (cytosol)
   Genes: peg.1120

12. Xanthosine-5'-phosphate:L-glutamine amido-ligase (AMP-forming), EC 6.3.5.2
   H2O + ATP + L-Glutamine + XMP -> PPi + AMP + L-Glutamate + H+ + GMP  (cytosol)
   Genes: peg.1121

13. NADH:guanosine-5'-phosphate oxidoreductase(deaminating), EC 1.7.1.7
   NADPH + 2 H+ + GMP -> NADP + NH3 + IMP  (cytosol)
   Genes: (peg.787) or (peg.822)

14. IMP:L-aspartate ligase (GDP-forming), EC 6.3.4.4
   GTP + L-Aspartate + IMP -> Phosphate + GDP + 2 H+ + Adenylosuccinate  (cytosol)
   Genes: peg.2763

15. N6-(1,2-Dicarboxyethyl)AMP AMP-lyase, EC 4.3.2.2
   Adenylosuccinate <-> AMP + Fumarate  (cytosol)
   Genes: peg.1414

16. Inosine 5'-monophosphate phosphohydrolase, EC 3.1.3.5
   H2O + IMP -> Phosphate + H+ + Inosine  (cytosol)
   Genes: (peg.2386) or (peg.2596) or (peg.416)

17. Guanosine 5'-monophosphate phosphohydrolase, EC 3.1.3.5
   H2O + GMP -> Phosphate + H+ + Guanosine  (cytosol)
   Genes: (peg.2386) or (peg.2596) or (peg.416)

18. ATP:inosine 5'-phosphotransferase, EC 2.7.1.73
   ATP + Guanosine <-> ADP + GMP  (cytosol)
   Genes: (peg.1417) or (peg.378)

19. guanosine:orthophosphate ribosyltransferase, EC 2.4.2.15
   Phosphate + H+ + Guanosine <-> Guanine + Ribose 1-phosphate  (cytosol)
   Genes: (peg.2537) or (peg.71)

20. GMP:pyrophosphate phosphoribosyltransferase, EC 2.4.2.7
   PRPP + Guanine -> PPi + GMP  (cytosol)
   Genes: (peg.2479) or (peg.964)

21. Xanthosine:orthophosphate ribosyltransferase, EC 2.4.2.-, 2.4.2.1
   Phosphate + H+ + Xanthosine <-> XAN + Ribose 1-phosphate  (cytosol)
   Genes: (peg.2537) or (peg.71)

22. XMP:pyrophosphate phosphoribosyltransferase, EC 2.4.2.8
   PRPP + XAN -> PPi + XMP  (cytosol)
   Genes: (peg.2479) or (peg.964)

23. Xanthosine 5'-phosphate phosphohydrolase, EC 3.1.3.5
   H2O + XMP -> Phosphate + H+ + Xanthosine  (cytosol)
   Genes: (peg.2386) or (peg.2596) or (peg.416)

24. Adenosine:orthophosphate ribosyltransferase, EC 2.4.2.1
   Phosphate + H+ + Adenosine <-> Adenine + Ribose 1-phosphate  (cytosol)
   Genes: (peg.2537) or (peg.71)

25. AMP:pyrophosphate phosphoribosyltransferase, EC 2.4.2.8
   PRPP + Adenine -> PPi + AMP  (cytosol)
   Genes: peg.1349

26. Adenosine 5'-monophosphate phosphohydrolase, EC 3.1.3.5
   H2O + AMP -> Phosphate + H+ + Adenosine  (cytosol)
   Genes: (peg.2386) or (peg.2596) or (peg.416)

27. Adenosine aminohydrolase, EC 3.5.4.4
   H2O + H+ + Adenosine -> NH3 + Inosine  (cytosol)
   Genes: peg.2897

28. ATP:nucleoside-diphosphate phosphatransferase, EC 2.7.4.6
   ATP + GDP <-> ADP + GTP  (cytosol)
   Genes: peg.1110